beta-Alanine metabolism in Clostridioides difficile 630
Subsystem of Clostridium difficile 630 (csbl/Jenior_CdifficileGENRE_2021), a genome-scale metabolic model of Clostridioides difficile 630. It holds 4 reactions and 4 genes.
The model file names no subsystems; reactions are grouped by the subsystem or pathway that their identifiers have in BiGG, VMH, KEGG or MetaCyc, so a group may be only a fragment of its pathway.

1. beta-alanyl-CoA ammonia-lyase (acryloyl-CoA-forming), EC 4.3.1.6
   beta-Alanyl-CoA ⇌ NH3 + Acrylyl-CoA  (cytosol)
   Genes: 272563.8.peg.2622

2. L-aspartate 1-carboxy-lyase (beta-alanine-forming), EC 4.1.1.11, 4.1.1.15
   L-Aspartate + H+ → CO2 + beta-Alanine  (cytosol)
   Genes: 272563.8.peg.927

3. 3-aminopropanal:NAD+ oxidoreductase, EC 1.2.1.-, 1.2.1.19, 1.2.1.3
   NADH + 2 H+ + beta-Alanine ⇌ H2O + NAD + 3-Aminopropanal  (cytosol)
   Genes: 272563.8.peg.2321

4. (R)-Pantoate:beta-alanine ligase (AMP-forming), EC 6.3.2.1
   ATP + beta-Alanine + Pantoate → PPi + AMP + 2 H+ + PAN  (cytosol)
   Genes: 272563.8.peg.1586